AGORA2 Streptococcus agalactiae str Gottschalk 1003A: Transport, extracellular (part 2 of 3)
Organism: Streptococcus agalactiae str Gottschalk 1003A
470 reactions and 127 genes.

reaction | equation | compartment | EC | gene rule | PMID
CVM23GLUCt2: Glucuronate transport in via proton symport cerivastatin-M23-glucuronide | cerivastatin-M23-glucuronide [extracellular space] + proton [extracellular space] -> cerivastatin-M23-glucuronide [cytosol] + proton [cytosol] | several | - | - | -
CYSabc: L-cysteine transport via ABC system | ATP [cytosol] + L-cysteine [extracellular space] + Water [cytosol] -> ADP [cytosol] + L-cysteine [cytosol] + proton [cytosol] + hydrogenphosphate [cytosol] | several | 3.6.3.21 | 1154888.3.2084_19.peg or 1154888.3.678_20.peg or 1154888.3.679_19.peg | -
DAA_GLCt2: Glucuronate transport in via proton symport Deaminated Amiodarone Glucuronide (M14) | Deaminated Amiodarone Glucuronide (M14) [extracellular space] + proton [extracellular space] -> Deaminated Amiodarone Glucuronide (M14) [cytosol] + proton [cytosol] | several | - | - | -
DAAte: beta-glucuronidase reaction product export Deaminated Amiodarone (M5) | Deaminated Amiodarone (M5) [cytosol] -> Deaminated Amiodarone (M5) [extracellular space] | several | - | - | -
DACTt3: diacetyl transport out via proton antiport | Diacetyl [cytosol] + proton [extracellular space] -> Diacetyl [extracellular space] + proton [cytosol] | several | - | - | -
DAPabc: M-diaminopimelic acid ABC transport | meso-2,6-Diaminoheptanedioate [extracellular space] + ATP [cytosol] + Water [cytosol] -> meso-2,6-Diaminoheptanedioate [cytosol] + ADP [cytosol] + proton [cytosol] + hydrogenphosphate [cytosol] | several | - | - | -
DCF_GLCt2: Glucuronate transport in via proton symport Diclofenac Acyl Glucuronide | Diclofenac Acyl Glucuronide [extracellular space] + proton [extracellular space] -> Diclofenac Acyl Glucuronide [cytosol] + proton [cytosol] | several | - | - | -
DCFte: beta-glucuronidase reaction product export Diclofenac | Diclofenac [cytosol] -> Diclofenac [extracellular space] | several | - | - | -
DDEA_GLCt2: Glucuronate transport in via proton symport Di-N-Desethylamiodarone Glucuronide Conjugate (DDEA_Glc) | Di-N-Desethylamiodarone Glucuronide Conjugate (DDEA_Glc) [extracellular space] + proton [extracellular space] -> Di-N-Desethylamiodarone Glucuronide Conjugate (DDEA_Glc) [cytosol] + proton [cytosol] | several | - | - | -
DDEAte: beta-glucuronidase reaction product export Di-N-Desethylamiodarone (DDEA) | Di-N-Desethylamiodarone (DDEA) [cytosol] -> Di-N-Desethylamiodarone (DDEA) [extracellular space] | several | - | - | -
DES_ASTZL_GLCt2: Glucuronate transport in via proton symport Desmethylastemozole Glucuronide | Desmethylastemozole Glucuronide [extracellular space] + proton [extracellular space] -> Desmethylastemozole Glucuronide [cytosol] + proton [cytosol] | several | - | - | -
DES_ASTZLte: beta-glucuronidase reaction product export Desmethylastemizole | Desmethylastemizole [cytosol] -> Desmethylastemizole [extracellular space] | several | - | - | -
DFDCYTDabc: Gemcitabine (2,2-difluorodeoxycytidine) Purine nucleoside ABC transporter | ATP [cytosol] + Gemcitabine [extracellular space] + Water [cytosol] -> ADP [cytosol] + Gemcitabine [cytosol] + proton [cytosol] + hydrogenphosphate [cytosol] | several | - | 1154888.3.103_25.peg or 1154888.3.104_24.peg or 1154888.3.105_23.peg or 1154888.3.106_22.peg or 1154888.3.112_23.peg | -
DFDURIte: 2,2-Difluorodeoxyuridine export | 2,2-Difluorodeoxyuridine [cytosol] -> 2,2-Difluorodeoxyuridine [extracellular space] | several | - | 1154888.3.103_25.peg or 1154888.3.104_24.peg or 1154888.3.105_23.peg or 1154888.3.106_22.peg or 1154888.3.112_23.peg | -
DIGOXIN_GLCt2: Glucuronate transport in via proton symport Digoxin 16-Glucuronide | Digoxin 16-Glucuronide [extracellular space] + proton [extracellular space] -> Digoxin 16-Glucuronide [cytosol] + proton [cytosol] | several | - | - | -
DIGOXINte: beta-glucuronidase reaction product export Digoxin | Digoxin [cytosol] -> Digoxin [extracellular space] | several | - | - | -
DLB_GLCt2: Glucuronate transport in via proton symport Deleobuvir Glucuronide | Deleobuvir Glucuronide [extracellular space] + proton [extracellular space] -> Deleobuvir Glucuronide [cytosol] + proton [cytosol] | several | - | - | -
DLBte: beta-glucuronidase reaction product export Deleobuvir | Deleobuvir [cytosol] -> Deleobuvir [extracellular space] | several | - | - | -
DNPZ_5DESte: beta-glucuronidase reaction product export 5-O-Desmethyl Donepezil | 5-O-Desmethyl Donepezil [cytosol] -> 5-O-Desmethyl Donepezil [extracellular space] | several | - | - | -
DNPZ_6DESte: beta-glucuronidase reaction product export 6-O-Desmethyldonepezil | 6-O-Desmethyldonepezil [cytosol] -> 6-O-Desmethyldonepezil [extracellular space] | several | - | - | -
DNPZ_M11t2: Glucuronate transport in via proton symport Donepezil Metabolite M11 | Donepezil Metabolite M11 [extracellular space] + proton [extracellular space] -> Donepezil Metabolite M11 [cytosol] + proton [cytosol] | several | - | - | -
DNPZ_M12t2: Glucuronate transport in via proton symport Donepezil Metabolite M12 | Donepezil Metabolite M12 [extracellular space] + proton [extracellular space] -> Donepezil Metabolite M12 [cytosol] + proton [cytosol] | several | - | - | -
DNPZ_M13t2: Glucuronate transport in via proton symport Donepezil Metabolite M13 | Donepezil Metabolite M13 [extracellular space] + proton [extracellular space] -> Donepezil Metabolite M13 [cytosol] + proton [cytosol] | several | - | - | -
DNPZ_M14t2: Glucuronate transport in via proton symport Donepezil Metabolite M14 | Donepezil Metabolite M14 [extracellular space] + proton [extracellular space] -> Donepezil Metabolite M14 [cytosol] + proton [cytosol] | several | - | - | -
DNPZ_M9te: beta-glucuronidase reaction product export Donepezil Metabolite M9 | Donepezil Metabolite M9 [cytosol] -> Donepezil Metabolite M9 [extracellular space] | several | - | - | -
DOH_ETR_GLCt2: Glucuronate transport in via proton symport Etravarine Dihydroxylated Glucuronide | Etravarine Dihydroxylated Glucuronide [extracellular space] + proton [extracellular space] -> Etravarine Dihydroxylated Glucuronide [cytosol] + proton [cytosol] | several | - | - | -
DOH_ETRte: beta-glucuronidase reaction product export Etravarine Dihydroxylated (M4  M5  M6) | Etravarine Dihydroxylated (M4, M5, M6) [cytosol] -> Etravarine Dihydroxylated (M4, M5, M6) [extracellular space] | several | - | - | -
DOH_VCZ_GLCt2: Glucuronate transport in via proton symport Dihydroxyvoriconazole Glucuronide | Dihydroxyvoriconazole Glucuronide [extracellular space] + proton [extracellular space] -> Dihydroxyvoriconazole Glucuronide [cytosol] + proton [cytosol] | several | - | - | -
DOH_VCZte: beta-glucuronidase reaction product export Dihydroxyvoriconazole | Dihydroxyvoriconazole [cytosol] -> Dihydroxyvoriconazole [extracellular space] | several | - | - | -
DRIBabc: Deoxyribose transport via ABC system | ATP [cytosol] + 2-deoxy-D-ribose [extracellular space] + Water [cytosol] -> ADP [cytosol] + 2-deoxy-D-ribose [cytosol] + proton [cytosol] + hydrogenphosphate [cytosol] | several | - | SAG0194_RS116890 and SAG0194_RS116895 and SAG0194_RS116885 and SAG0194_RS116880 | -
DXO_GLCt2: Glucuronate transport in via proton symport Dextrorphan O-Glucuronide | Dextrorphan O-Glucuronide [extracellular space] + proton [extracellular space] -> Dextrorphan O-Glucuronide [cytosol] + proton [cytosol] | several | - | - | -
DXOte: beta-glucuronidase reaction product export Dextrorphan | Dextrorphan [cytosol] -> Dextrorphan [extracellular space] | several | - | - | -
D_LACt2: D-Lactate Transport via Proton Symport | proton [extracellular space] + D-lactate [extracellular space] <-> proton [cytosol] + D-lactate [cytosol] | several | - | - | -
EFV_GLCt2: Glucuronate transport in via proton symport Efavirenz Glucuronide | Efavirenz Glucuronide [extracellular space] + proton [extracellular space] -> Efavirenz Glucuronide [cytosol] + proton [cytosol] | several | - | - | -
EFVte: beta-glucuronidase reaction product export Efavirenz | Efavirenz [cytosol] -> Efavirenz [extracellular space] | several | - | - | -
ELTR_GLCt2: Glucuronate transport in via proton symport Eltrombopag Glucuronide (M2) | Eltrombopag Glucuronide (M2) [extracellular space] + proton [extracellular space] -> Eltrombopag Glucuronide (M2) [cytosol] + proton [cytosol] | several | - | - | -
ELTR_M3t2: Glucuronate transport in via proton symport Eltrombopag M3 (Glucuronide Conjugate) | Eltrombopag M3 (Glucuronide Conjugate) [extracellular space] + proton [extracellular space] -> Eltrombopag M3 (Glucuronide Conjugate) [cytosol] + proton [cytosol] | several | - | - | -
ELTR_M4t2: Glucuronate transport in via proton symport Eltrombopag M4 (Glucuronide Conjugate) | Eltrombopag M4 (Glucuronide Conjugate) [extracellular space] + proton [extracellular space] -> Eltrombopag M4 (Glucuronide Conjugate) [cytosol] + proton [cytosol] | several | - | - | -
ELTRte: beta-glucuronidase reaction product export Eltrombopag | Eltrombopag [cytosol] -> Eltrombopag [extracellular space] | several | - | - | -
ESTRADIOLte: beta-glucuronidase reaction product export estradiol | Estradiol c [cytosol] -> Estradiol c [extracellular space] | several | - | - | -
ESTRIOLte: beta-glucuronidase reaction product export estriol | Estriol c [cytosol] -> Estriol c [extracellular space] | several | - | - | -
ESTRONEt: beta-glucuronidase reaction product export estrone | Estrone cytosol [cytosol] -> Estrone cytosol [extracellular space] | several | - | - | -
ETOHt2r: ethanol reversible transport via proton symport | Ethanol [extracellular space] + proton [extracellular space] <-> Ethanol [cytosol] + proton [cytosol] | several | - | - | -
EZTMB_GLCt2: Glucuronate transport in via proton symport Ezetimibe Glucuronide | Ezetimibe Glucuronide [extracellular space] + proton [extracellular space] -> Ezetimibe Glucuronide [cytosol] + proton [cytosol] | several | - | - | -
EZTMBte: beta-glucuronidase reaction product export Ezetimibe | Ezetimibe [cytosol] -> Ezetimibe [extracellular space] | several | - | - | -
FE2abc: iron (II) transport via ABC system | ATP [cytosol] + Fe2+ [extracellular space] + Water [cytosol] -> ADP [cytosol] + Fe2+ [cytosol] + proton [cytosol] + hydrogenphosphate [cytosol] | several | - | - | -
FE3abc: iron (III) transport via ABC system | ATP [cytosol] + Fe3+ [extracellular space] + Water [cytosol] -> ADP [cytosol] + Fe3+ [cytosol] + proton [cytosol] + hydrogenphosphate [cytosol] | several | 3.6.3.30 | - | -
FECRMabc: Ferrichrome transport via ABC module | ATP [cytosol] + Ferrichrome [extracellular space] + Water [cytosol] -> ADP [cytosol] + Ferrichrome [cytosol] + proton [cytosol] + hydrogenphosphate [cytosol] | several | - | (SAG0194_RS113525 and unknown genes and (SAG0194_RS113515 or SAG0194_RS115590) and unknown gene) | -
FEDCabc: iron (III) dicitrate transport via ABC system | ATP [cytosol] + 2 Citrate [extracellular space] + Fe3+ [extracellular space] + Water [cytosol] -> ADP [cytosol] + 2 Citrate [cytosol] + Fe3+ [cytosol] + proton [cytosol] + hydrogenphosphate [cytosol] | several | - | SAG0194_RS113510 | -
FORt: formate transport via diffusion | Formate [extracellular space] <-> Formate [cytosol] | several | - | - | -
FRUpts: D-fructose transport via PEP:Pyr PTS | D-Fructose [extracellular space] + Phosphoenolpyruvate [cytosol] -> D-Fructose 1-phosphate [cytosol] + Pyruvate [cytosol] | several | - | SAG0194_RS120720 and unknown gene and SAG0194_RS115335 and SAG0194_RS115335 and SAG0194_RS115335 | -
FVSGLUCt2: Glucuronate transport in via proton symport fluvstatin-glucuronide | fluvstatin-glucuronide [extracellular space] + proton [extracellular space] -> fluvstatin-glucuronide [cytosol] + proton [cytosol] | several | - | - | -
FVSTETGLUt2: Glucuronate transport in via proton symport des-isopropyl-dihydro-fluvastatin-tetranor-glucuronide | des-isopropyl-dihydro-fluvastatin-tetranor-glucuronide [extracellular space] + proton [extracellular space] -> des-isopropyl-dihydro-fluvastatin-tetranor-glucuronide [cytosol] + proton [cytosol] | several | - | - | -
FVSTETte: beta-glucuronidase reaction product export des-isopropyl-dihydro-fluvastatin-tetranor | des-isopropyl-dihydro-fluvastatin-tetranor [cytosol] -> des-isopropyl-dihydro-fluvastatin-tetranor [extracellular space] | several | - | - | -
FVSte: beta-glucuronidase reaction product export fluvastatin | fluvastatin [cytosol] -> fluvastatin [extracellular space] | several | - | - | -
GALTpts: Galactitol transport via PEP:Pyr PTS | galactitol [extracellular space] + Phosphoenolpyruvate [cytosol] -> Galactitol 1-phosphate [cytosol] + Pyruvate [cytosol] | several | - | SAG0194_RS119105 and SAG0194_RS120720 and unknown genes | -
GALabc: D-galactose transport via ABC system | ATP [cytosol] + D-Galactose [extracellular space] + Water [cytosol] -> ADP [cytosol] + D-Galactose [cytosol] + proton [cytosol] + hydrogenphosphate [cytosol] | several | 3.6.3.17 | - | -
GAMpts: D-glucosamine transport via PEP:Pyr PTS | D-Glucosamine [extracellular space] + Phosphoenolpyruvate [cytosol] -> D-Glucosamine 6-phosphate [cytosol] + Pyruvate [cytosol] | several | - | SAG0194_RS120720 and unknown gene | -
GBBTNabc: gbbtn[c] ABC transport | ATP [cytosol] + gamma-butyrobetaine [extracellular space] + Water [cytosol] -> ADP [cytosol] + gamma-butyrobetaine [cytosol] + proton [cytosol] + hydrogenphosphate [cytosol] | several | - | SAG0194_RS119070 and SAG0194_RS119065 and SAG0194_RS119065 | -
GLC3MEACPt2: Glucuronate transport in via proton symport glucuronide-conjugate of 3-methoxy-acetaminophen | glucuronide-conjugate of 3-methoxy-acetaminophen [extracellular space] + proton [extracellular space] -> glucuronide-conjugate of 3-methoxy-acetaminophen [cytosol] + proton [cytosol] | several | - | - | -
GLCURt2r: glucuronate transport in via proton symport | D-glucuronate [extracellular space] + proton [extracellular space] <-> D-glucuronate [cytosol] + proton [cytosol] | several | - | - | -
GLCabc: D-glucose transport via ABC system | ATP [cytosol] + D-glucose [extracellular space] + Water [cytosol] -> ADP [cytosol] + D-glucose [cytosol] + proton [cytosol] + hydrogenphosphate [cytosol] | several | 3.6.3.17 | SAG0194_RS119440 | -
GLCpts: D-glucose transport via PEP:Pyr PTS | D-glucose [extracellular space] + Phosphoenolpyruvate [cytosol] -> D-Glucose 6-phosphate [cytosol] + Pyruvate [cytosol] | several | - | unknown genes and SAG0194_RS120720) or (SAG0194_RS117870 and SAG0194_RS117870) | -
GLNabc: L-glutamine transport via ABC system | ATP [cytosol] + L-glutamine [extracellular space] + Water [cytosol] -> ADP [cytosol] + L-glutamine [cytosol] + proton [cytosol] + hydrogenphosphate [cytosol] | several | 3.6.3.21 | 1154888.3.1873_24.peg | -
GLTMN_GLCt2: Glucuronate transport in via proton symport Galantamine Glucuronide | Galantamine Glucuronide [extracellular space] + proton [extracellular space] -> Galantamine Glucuronide [cytosol] + proton [cytosol] | several | - | - | -
GLTMNte: beta-glucuronidase reaction product export Galantamine | Galantamine [cytosol] -> Galantamine [extracellular space] | several | - | - | -
GLUt2r: L-glutamate transport via proton symport, reversible | L-glutamate [extracellular space] + proton [extracellular space] <-> L-glutamate [cytosol] + proton [cytosol] | several | - | - | -
GLYASNabc: Glycyl-L-asparagine transport via ABC system | ATP [cytosol] + Glycyl-L-asparagine [extracellular space] + Water [cytosol] -> ADP [cytosol] + Glycyl-L-asparagine [cytosol] + proton [cytosol] + hydrogenphosphate [cytosol] | several | - | SAG0194_RS116715 or (SAG0194_RS116725 or SAG0194_RS112585) or (SAG0194_RS112590 or SAG0194_RS116720) or (SAG0194_RS113665 or SAG0194_RS116735) | -
GLYASPabc: Glycyl-L-aspartate transport via ABC system | ATP [cytosol] + Glycyl-L-aspartate [extracellular space] + Water [cytosol] -> ADP [cytosol] + Glycyl-L-aspartate [cytosol] + proton [cytosol] + hydrogenphosphate [cytosol] | several | - | SAG0194_RS116715 or (SAG0194_RS116725 or SAG0194_RS112585) or (SAG0194_RS112590 or SAG0194_RS116720) or (SAG0194_RS113665 or SAG0194_RS116735) | -
GLYBabc: Glycine betaine transport via ABC system | ATP [cytosol] + glycine betaine [extracellular space] + Water [cytosol] -> ADP [cytosol] + glycine betaine [cytosol] + proton [cytosol] + hydrogenphosphate [cytosol] | several | - | (SAG0194_RS119065 and SAG0194_RS119065 and SAG0194_RS119070) or SAG0194_RS116335 or SAG0194_RS0111250 or SAG0194_RS119070 | -
GLYBt2r: Glycine betaine transport via proton symport, reversible | glycine betaine [extracellular space] + proton [extracellular space] <-> glycine betaine [cytosol] + proton [cytosol] | several | - | SAG0194_RS119010 | -
GLYC3Pt: glycerol-3-phosphate transport in via proton symport | Glycerol 3-phosphate [extracellular space] + proton [extracellular space] <-> Glycerol 3-phosphate [cytosol] + proton [cytosol] | several | - | SAG0194_RS115795 or WP_000914221.1 | -
GLYCYSabc: Gly-Cys ABC transporter | ATP [cytosol] + Gly-Cys [extracellular space] + Water [cytosol] -> ADP [cytosol] + Gly-Cys [cytosol] + proton [cytosol] + hydrogenphosphate [cytosol] | several | - | SAG0194_RS116715 or (SAG0194_RS116725 or SAG0194_RS112585) or (SAG0194_RS116720 or SAG0194_RS112590) or (SAG0194_RS116735 or SAG0194_RS113665) | -
GLYCt: Glycerol Transport via Channel | Glycerol [cytosol] <-> Glycerol [extracellular space] | several | - | SAG0194_RS111815 or SAG0194_RS118400 or QOR44_RS01580 [WP_000350763.1] | -
GLYGLNabc: Glycyl-L-glutamine transport via ABC system | ATP [cytosol] + Glycyl-L-glutamine [extracellular space] + Water [cytosol] -> ADP [cytosol] + Glycyl-L-glutamine [cytosol] + proton [cytosol] + hydrogenphosphate [cytosol] | several | - | SAG0194_RS116715 or (SAG0194_RS112585 or SAG0194_RS116725) or (SAG0194_RS116720 or SAG0194_RS112590) or (SAG0194_RS113665 or SAG0194_RS116735) | -
GLYGLUabc: Glycyl-L-glutamate transport via ABC system | ATP [cytosol] + Glycyl-L-glutamate [extracellular space] + Water [cytosol] -> ADP [cytosol] + Glycyl-L-glutamate [cytosol] + proton [cytosol] + hydrogenphosphate [cytosol] | several | - | SAG0194_RS116715 or (SAG0194_RS116725 or SAG0194_RS112585) or (SAG0194_RS116720 or SAG0194_RS112590) or (SAG0194_RS113665 or SAG0194_RS116735) | -
GLYLEUPEPT1tc: Transport of Glycylleucine by the Apical Pept1 Amino Acid Transporters | Glycylleucine [extracellular space] + proton [extracellular space] -> Glycylleucine [cytosol] + proton [cytosol] | several | - | SAG0194_RS116715 or (SAG0194_RS116725 or SAG0194_RS112585) or (SAG0194_RS112590 or SAG0194_RS116720) or (SAG0194_RS116735 or SAG0194_RS113665) | -
GLYMETabc: Glycyl-L-methionine transport via ABC system | ATP [cytosol] + Glycyl-L-methionine [extracellular space] + Water [cytosol] -> ADP [cytosol] + Glycyl-L-methionine [cytosol] + proton [cytosol] + hydrogenphosphate [cytosol] | several | - | SAG0194_RS116715 or (SAG0194_RS112585 or SAG0194_RS116725) or (SAG0194_RS112590 or SAG0194_RS116720) or (SAG0194_RS113665 or SAG0194_RS116735) | -
GLYPHEabc: Glycyl-L-phenylalanine transport via ABC system | ATP [cytosol] + Glycylphenylalanine [extracellular space] + Water [cytosol] -> ADP [cytosol] + Glycylphenylalanine [cytosol] + proton [cytosol] + hydrogenphosphate [cytosol] | several | - | SAG0194_RS116715 or (SAG0194_RS116725 or SAG0194_RS112585) or (SAG0194_RS112590 or SAG0194_RS116720) or (SAG0194_RS116735 or SAG0194_RS113665) | -
GLYPROabc: Glycyl-L-proline transport via ABC system | ATP [cytosol] + Glycylproline [extracellular space] + Water [cytosol] -> ADP [cytosol] + Glycylproline [cytosol] + proton [cytosol] + hydrogenphosphate [cytosol] | several | - | SAG0194_RS116715 or (SAG0194_RS116725 or SAG0194_RS112585) or (SAG0194_RS116720 or SAG0194_RS112590) or (SAG0194_RS116735 or SAG0194_RS113665) | -
GLYTYRabc: Glycyl-L-tyrosine transport via ABC system | ATP [cytosol] + Glycyl-L-tyrosine [extracellular space] + Water [cytosol] -> ADP [cytosol] + Glycyl-L-tyrosine [cytosol] + proton [cytosol] + hydrogenphosphate [cytosol] | several | - | SAG0194_RS116715 or (SAG0194_RS116725 or SAG0194_RS112585) or (SAG0194_RS112590 or SAG0194_RS116720) or (SAG0194_RS113665 or SAG0194_RS116735) | -
GMFL_GLCt2: Glucuronate transport in via proton symport Gemfibrozil 1-O-Beta-Glucuronide | Gemfibrozil 1-O-Beta-Glucuronide [extracellular space] + proton [extracellular space] -> Gemfibrozil 1-O-Beta-Glucuronide [cytosol] + proton [cytosol] | several | - | - | -
GMFL_MIII_GLCt2: Glucuronate transport in via proton symport M3 Glucuronide | M3 Glucuronide [extracellular space] + proton [extracellular space] -> M3 Glucuronide [cytosol] + proton [cytosol] | several | - | - | -
GMFL_MIIIte: beta-glucuronidase reaction product export Gemfibrozil M3 (Benzoic Acid Metabolite) | Gemfibrozil M3 (Benzoic Acid Metabolite) [cytosol] -> Gemfibrozil M3 (Benzoic Acid Metabolite) [extracellular space] | several | - | - | -
GMFL_MII_GLCt2: Glucuronate transport in via proton symport M2 Glucuronide | M2 Glucuronide [extracellular space] + proton [extracellular space] -> M2 Glucuronide [cytosol] + proton [cytosol] | several | - | - | -
GMFL_MIIte: beta-glucuronidase reaction product export Gemfibrozil M2 (Benzyl Alcohol Metabolite) | Gemfibrozil M2 (Benzyl Alcohol Metabolite) [cytosol] -> Gemfibrozil M2 (Benzyl Alcohol Metabolite) [extracellular space] | several | - | - | -
GMFL_MI_GLCt2: Glucuronate transport in via proton symport M1 Glucuronide | M1 Glucuronide [extracellular space] + proton [extracellular space] -> M1 Glucuronide [cytosol] + proton [cytosol] | several | - | - | -
GMFL_MIte: beta-glucuronidase reaction product export Gemfibrozil M1 (4-Ring Hydroxylated Metabolite) | Gemfibrozil M1 (4-Ring Hydroxylated Metabolite) [cytosol] -> Gemfibrozil M1 (4-Ring Hydroxylated Metabolite) [extracellular space] | several | - | - | -
GMFLte: beta-glucuronidase reaction product export Gemfibrozil | Gemfibrozil [cytosol] -> Gemfibrozil [extracellular space] | several | - | - | -
GTACMPt2: Glucuronate transport in via proton symport glucuronide-thiomethyl-acetaminophen conjugate | glucuronide-thiomethyl-acetaminophen conjugate [extracellular space] + proton [extracellular space] -> glucuronide-thiomethyl-acetaminophen conjugate [cytosol] + proton [cytosol] | several | - | - | -
H2Ot: H2O Transport via Diffusion | Water [extracellular space] <-> Water [cytosol] | several | - | - | -
HEMEti: Heme transport via ABC system | ATP [cytosol] + Water [cytosol] + Protoheme [extracellular space] -> ADP [cytosol] + proton [cytosol] + Protoheme [cytosol] + hydrogenphosphate [cytosol] | several | 3.6.3.41 | - | -
HG2abc: Mercury (Hg+2) ABC transporter | ATP [cytosol] + Water [cytosol] + Hg2+ [cytosol] -> ADP [cytosol] + proton [cytosol] + Hg2+ [extracellular space] + hydrogenphosphate [cytosol] | several | - | SAG0194_RS114755 or SAG0194_RS114730 or SAG0194_RS114765 | -
HISCAT1: Transport of L-Histidine by Y+ Transporter | L-histidine [cytosol] <-> L-histidine [extracellular space] | several | - | 1154888.3.1886_16.peg | -
HMPyrABC: Hydroxymethylpyrimidine transport via ABC | 4-Amino-5-hydroxymethyl-2-methylpyrimidine [extracellular space] + ATP [cytosol] + Water [cytosol] -> 4-Amino-5-hydroxymethyl-2-methylpyrimidine [cytosol] + ADP [cytosol] + proton [cytosol] + hydrogenphosphate [cytosol] | several | - | 1154888.3.994.peg | -
HST_37_DIGLCt2: Glucuronate transport in via proton symport Hesperetin 3 7-Diglucuronide | proton [extracellular space] + Hesperetin 3,7-Diglucuronide [extracellular space] -> proton [cytosol] + Hesperetin 3,7-Diglucuronide [cytosol] | several | - | - | -
HST_3GLC_7St2: Glucuronate transport in via proton symport Hesperetin 3-O-Glucuronide 7-Sulfate | proton [extracellular space] + Hesperetin 3-O-Glucuronide 7-Sulfate [extracellular space] -> proton [cytosol] + Hesperetin 3-O-Glucuronide 7-Sulfate [cytosol] | several | - | - | -
HST_3_Ste: beta-glucuronidase reaction product export Hesperetin 3-O-Sulfate | Hesperetin 3-O-Sulfate [cytosol] -> Hesperetin 3-O-Sulfate [extracellular space] | several | - | - | -
HST_7GLC_3St2: Glucuronate transport in via proton symport Hesperetin 7-O-Glucuronide 3-Sulfate | proton [extracellular space] + Hesperetin 7-O-Glucuronide 3-Sulfate [extracellular space] -> proton [cytosol] + Hesperetin 7-O-Glucuronide 3-Sulfate [cytosol] | several | - | - | -
HST_7_Ste: beta-glucuronidase reaction product export Hesperetin 7-O-Sulfate | Hesperetin 7-O-Sulfate [cytosol] -> Hesperetin 7-O-Sulfate [extracellular space] | several | - | - | -
HSTte: beta-glucuronidase reaction product export Hesperetin | Hesperetin [cytosol] -> Hesperetin [extracellular space] | several | - | - | -
IBUPGLUCt2: Glucuronate transport in via proton symport ibuprofen acyl glucuronide | proton [extracellular space] + ibuprofen acyl glucuronide [extracellular space] -> proton [cytosol] + ibuprofen acyl glucuronide [cytosol] | several | - | - | -
IBUP_Ste: beta-glucuronidase reaction product export ibuprofen-S | ibuprofen-S [cytosol] -> ibuprofen-S [extracellular space] | several | - | - | -
ILEabc: L-isoleucine transport via ABC system | ATP [cytosol] + Water [cytosol] + L-isoleucine [extracellular space] -> ADP [cytosol] + proton [cytosol] + L-isoleucine [cytosol] + hydrogenphosphate [cytosol] | several | - | 1154888.3.2141_22.peg or 1154888.3.2142_23.peg or 1154888.3.2143_26.peg or 1154888.3.2144_25.peg or 1154888.3.2145_24.peg | -
ILEtec: Transport of L-Isoleucine  via Diffusion | L-isoleucine [extracellular space] <-> L-isoleucine [cytosol] | several | - | 1154888.3.1515_29.peg | -
ILEt2: L isoleucine transport in via proton symport | proton [extracellular space] + L-isoleucine [extracellular space] -> proton [cytosol] + L-isoleucine [cytosol] | several | - | SAG0194_RS111745 or SAG0194_RS117620 | -
ILEt4: Transport of L-Isoleucine  via Sodium Symport | L-isoleucine [extracellular space] + Sodium [extracellular space] -> L-isoleucine [cytosol] + Sodium [cytosol] | several | - | 1154888.3.2090_27.peg | -
IMN_GLCt2: Glucuronate transport in via proton symport Indomethacin Glucuronide | proton [extracellular space] + Indomethacin Glucuronide [extracellular space] -> proton [cytosol] + Indomethacin Glucuronide [cytosol] | several | - | - | -
IMNte: beta-glucuronidase reaction product export Indomethacin | Indomethacin [cytosol] -> Indomethacin [extracellular space] | several | - | - | -
INV_M1t2: Glucuronate transport in via proton symport Indanyl Glucuronide M1 | proton [extracellular space] + Indanyl Glucuronide M1 [extracellular space] -> proton [cytosol] + Indanyl Glucuronide M1 [cytosol] | several | - | - | -
INVte: beta-glucuronidase reaction product export Indinavir | Indinavir [cytosol] -> Indinavir [extracellular space] | several | - | - | -
ISOSORBIDE_5MN_GLCt2: Glucuronate transport in via proton symport Isosorbide 5-Mononitrate 2-Beta-D-Glucuronide | proton [extracellular space] + Isosorbide 5-Mononitrate 2-Beta-D-Glucuronide [extracellular space] -> proton [cytosol] + Isosorbide 5-Mononitrate 2-Beta-D-Glucuronide [cytosol] | several | - | - | -
ISOSORBIDE_5MNte: beta-glucuronidase reaction product export Isosorbide 5-Mononitrate | Isosorbide 5-Mononitrate [cytosol] -> Isosorbide 5-Mononitrate [extracellular space] | several | - | - | -
KPROFEN_GLCt2: Glucuronate transport in via proton symport Ketoprofen Glucuronide | proton [extracellular space] + Ketoprofen Glucuronide [extracellular space] -> proton [cytosol] + Ketoprofen Glucuronide [cytosol] | several | - | - | -
KPROFENte: beta-glucuronidase reaction product export Ketoprofen (2-(3-Benzoylphenyl)Propionic Acid) | Ketoprofen (2-(3-Benzoylphenyl)Propionic Acid) [cytosol] -> Ketoprofen (2-(3-Benzoylphenyl)Propionic Acid) [extracellular space] | several | - | - | -
LEUabc: L-leucine transport via ABC system | ATP [cytosol] + Water [cytosol] + L-leucine [extracellular space] -> ADP [cytosol] + proton [cytosol] + L-leucine [cytosol] + hydrogenphosphate [cytosol] | several | - | 1154888.3.2141_22.peg or 1154888.3.2142_23.peg or 1154888.3.2143_26.peg or 1154888.3.2144_25.peg or 1154888.3.2145_24.peg | -
LEUt2r: L-leucine reversible transport via proton symport | proton [extracellular space] + L-leucine [extracellular space] <-> proton [cytosol] + L-leucine [cytosol] | several | - | SAG0194_RS117620 or SAG0194_RS111745 | -
LEUt4: Transport of L-Leucine via Sodium Symport | L-leucine [extracellular space] + Sodium [extracellular space] -> L-leucine [cytosol] + Sodium [cytosol] | several | - | 1154888.3.2090_27.peg | -
LST4EXPte: beta-glucuronidase reaction product export Losartan-E3174/ losartan-M6 | Losartan-E3174/ losartan-M6 [cytosol] -> Losartan-E3174/ losartan-M6 [extracellular space] | several | - | - | -
LSTN1GLUCt2: Glucuronate transport in via proton symport Losartan-N1-glucuronide | proton [extracellular space] + Losartan-N1-glucuronide [extracellular space] -> proton [cytosol] + Losartan-N1-glucuronide [cytosol] | several | - | - | -
LSTNM4t2: Glucuronate transport in via proton symport Losartan-M4 (glucuronide derivative) | proton [extracellular space] + Losartan-M4 (glucuronide derivative) [extracellular space] -> proton [cytosol] + Losartan-M4 (glucuronide derivative) [cytosol] | several | - | - | -
LSTNM7t2: Glucuronate transport in via proton symport Losartan-N2-glucuronide / Losartan-M7 | proton [extracellular space] + Losartan-N2-glucuronide / Losartan-M7 [extracellular space] -> proton [cytosol] + Losartan-N2-glucuronide / Losartan-M7 [cytosol] | several | - | - | -
LSTNte: beta-glucuronidase reaction product export Losartan | Losartan [cytosol] -> Losartan [extracellular space] | several | - | - | -
LYSt2r: L-lysine reversible transport via proton symport | proton [extracellular space] + L-lysine [extracellular space] <-> proton [cytosol] + L-lysine [cytosol] | several | - | 1154888.3.1026_25.peg | -
L_LACt2r: L-Lactate Reversible Transport via Proton Symport | proton [extracellular space] + L-lactate [extracellular space] <-> proton [cytosol] + L-lactate [cytosol] | several | - | - | -
MALTHXabc: maltohexaose transport via ABC system | ATP [cytosol] + Water [cytosol] + Maltohexaose [extracellular space] -> ADP [cytosol] + proton [cytosol] + Maltohexaose [cytosol] + hydrogenphosphate [cytosol] | several | - | SAG0194_RS115820 or SAG0194_RS115825 or SAG0194_RS115815 | -
MALTTRabc: Maltotriose transport via ABC system | ATP [cytosol] + Water [cytosol] + maltotriose [extracellular space] -> ADP [cytosol] + proton [cytosol] + maltotriose [cytosol] + hydrogenphosphate [cytosol] | several | 3.6.3 | SAG0194_RS115820 and unknown gene and SAG0194_RS115825 and SAG0194_RS115815 | -
MALTabc: maltose transport via ABC system | ATP [cytosol] + Water [cytosol] + Maltose [extracellular space] -> ADP [cytosol] + proton [cytosol] + Maltose [cytosol] + hydrogenphosphate [cytosol] | several | 3.6.3.19 | SAG0194_RS119440 or (SAG0194_RS115815 and SAG0194_RS115825 and SAG0194_RS115820) | -
MALTpts: maltose transport via PEP:Pyr PTS | Maltose [extracellular space] + Phosphoenolpyruvate [cytosol] -> Maltose 6-phosphate [cytosol] + Pyruvate [cytosol] | several | - | unknown gene and SAG0194_RS117870 and SAG0194_RS120720 and SAG0194_RS117870 | -
MANpts: D-mannose transport via PEP:Pyr PTS | D-Mannose [extracellular space] + Phosphoenolpyruvate [cytosol] -> D-Mannose 6-phosphate [cytosol] + Pyruvate [cytosol] | several | - | (SAG0194_RS119550 or SAG0194_RS117390) or (SAG0194_RS120720 and SAG0194_RS117385 and SAG0194_RS117380 and unknown gene and SAG0194_RS117380) | -
MDZGLCt2: Glucuronate transport in via proton symport Midazolam-glucuronide | proton [extracellular space] + Midazolam-Glucuronide [extracellular space] -> proton [cytosol] + Midazolam-Glucuronide [cytosol] | several | - | - | -
MDZ_GLCt2: Glucuronate transport in via proton symport Midazolam Glucuronide | proton [extracellular space] + Midazolam Glucuronide [extracellular space] -> proton [cytosol] + Midazolam Glucuronide [cytosol] | several | - | - | -
MDZte: beta-glucuronidase reaction product export Midazolam | Midazolam [cytosol] -> Midazolam [extracellular space] | several | - | - | -
METALAabc: L-methionyl-L-alanine transport via ABC system | ATP [cytosol] + Water [cytosol] + L-methionyl-L-alanine [extracellular space] -> ADP [cytosol] + proton [cytosol] + L-methionyl-L-alanine [cytosol] + hydrogenphosphate [cytosol] | several | - | SAG0194_RS116715 or (SAG0194_RS112585 or SAG0194_RS116725) or (SAG0194_RS112590 or SAG0194_RS116720) or (SAG0194_RS116735 or SAG0194_RS113665) | -
METDabc: D-methionine transport via ABC system | ATP [cytosol] + Water [cytosol] + D-Methionine [extracellular space] -> ADP [cytosol] + proton [cytosol] + D-Methionine [cytosol] + hydrogenphosphate [cytosol] | several | - | unknown gene and (SAG0194_RS111770 or SAG0194_RS120505 or SAG0194_RS113705) and (SAG0194_RS111755 or SAG0194_RS120500) | -
METSOX1abc: L-methionine S-oxide transport via ABC system | ATP [cytosol] + Water [cytosol] + L-Methionine Sulfoxide [extracellular space] -> ADP [cytosol] + proton [cytosol] + L-Methionine Sulfoxide [cytosol] + hydrogenphosphate [cytosol] | several | - | unknown gene and (SAG0194_RS111770 or SAG0194_RS120505 or SAG0194_RS113705) and (SAG0194_RS120500 or SAG0194_RS111755) | -
METSOX2abc: L-methionine R-oxide transport via ABC system | ATP [cytosol] + Water [cytosol] + L-methionine-R-sulfoxide [extracellular space] -> ADP [cytosol] + proton [cytosol] + L-methionine-R-sulfoxide [cytosol] + hydrogenphosphate [cytosol] | several | - | (SAG0194_RS111770 or SAG0194_RS120505 or SAG0194_RS113705) and unknown gene and (SAG0194_RS111755 or SAG0194_RS120500) | -
METabc: L-methionine transport via ABC system | ATP [cytosol] + Water [cytosol] + L-methionine [extracellular space] -> ADP [cytosol] + proton [cytosol] + L-methionine [cytosol] + hydrogenphosphate [cytosol] | several | - | 1154888.3.1072_23.peg or 1154888.3.2092_26.peg or 1154888.3.2094_28.peg or 1154888.3.689_23.peg or 1154888.3.977_23.peg | -
MISO_GLCt2: Glucuronate transport in via proton symport Misonidazole Glucuronide | proton [extracellular space] + Misonidazole Glucuronide [extracellular space] -> proton [cytosol] + Misonidazole Glucuronide [cytosol] | several | - | - | -
MISOte: beta-glucuronidase reaction product export Misonidazole | Misonidazole [cytosol] -> Misonidazole [extracellular space] | several | - | - | -
MK7te: Menaquinone secretion (menaquinone 7) | Menaquinone 7 [extracellular space] -> Menaquinone 7 [cytosol] | several | - | - | -
MNLpts: mannitol transport via PEP:Pyr PTS | D-Mannitol [extracellular space] + Phosphoenolpyruvate [cytosol] -> D-Mannitol 1-phosphate [cytosol] + Pyruvate [cytosol] | several | - | unknown genes and SAG0194_RS120720 | -
MNabc: manganese transport via ABC system | ATP [cytosol] + Water [cytosol] + Mn2+ [extracellular space] -> ADP [cytosol] + proton [cytosol] + Mn2+ [cytosol] + hydrogenphosphate [cytosol] | several | 3.6.3.35 | SAG0194_RS117525 and SAG0194_RS117520 and SAG0194_RS117530 and unknown gene | -
MNt2: manganese transport in via proton symport | proton [extracellular space] + Mn2+ [extracellular space] -> proton [cytosol] + Mn2+ [cytosol] | several | - | SAG0194_RS120355 or SAG0194_RS114325 | -
MRPHN_3GLCt2: Glucuronate transport in via proton symport Morphine 3-Glucuronide | proton [extracellular space] + Morphine 3-Glucuronide [extracellular space] -> proton [cytosol] + Morphine 3-Glucuronide [cytosol] | several | - | - | -
MRPHN_6GLCt2: Glucuronate transport in via proton symport Morphine 6-Glucuronide | proton [extracellular space] + Morphine 6-Glucuronide [extracellular space] -> proton [cytosol] + Morphine 6-Glucuronide [cytosol] | several | - | - | -
MRPHNte: beta-glucuronidase reaction product export Morphine | Morphine [cytosol] -> Morphine [extracellular space] | several | - | - | -
MTZ_GLCt2: Glucuronate transport in via proton symport Metronidazole Beta-D-Glucuronide | proton [extracellular space] + Metronidazole Beta-D-Glucuronide [extracellular space] -> proton [cytosol] + Metronidazole Beta-D-Glucuronide [cytosol] | several | - | - | -
MTZte: beta-glucuronidase reaction product export Metronidazole | Metronidazole [cytosol] -> Metronidazole [extracellular space] | several | - | - | -
NACabc: Nicotinic acid transport in via ABC transporter | ATP [cytosol] + Water [cytosol] + Nicotinate [extracellular space] -> ADP [cytosol] + proton [cytosol] + Nicotinate [cytosol] + hydrogenphosphate [cytosol] | several | - | 1154888.3.2122.peg | -
NAt3_1: Sodium Proton Antiporter (H:Na Is 1:1) | proton [extracellular space] + Sodium [cytosol] <-> proton [cytosol] + Sodium [extracellular space] | several | - | (SAG0194_RS121275 or SAG0194_RS119260) or (unknown gene and (SAG0194_RS121275 or SAG0194_RS119260)) | -